# Vitamin B6 metabolism - Dactylosporangium vinaceum NRRL B-16293
KEGG pathway dmat00750
Organism: Dactylosporangium vinaceum NRRL B-16293 (Prokaryotes > Bacteria > Actinomycetota > Dactylosporangium)
Derived from the reference map by orthology, which does not show that the pathway is active here.
Class: Metabolism > Metabolism of cofactors and vitamins

Reactions
- 2-Oxo-3-hydroxy-4-phosphobutanoate <=> O-Phospho-4-hydroxy-L-threonine. O-Phospho-4-hydroxy-L-threonine + 2-Oxoglutarate <=> 2-Oxo-3-hydroxy-4-phosphobutanoate + L-Glutamate (R05085, EC 2.6.1.52). Catalysed by phosphoserine aminotransferase: Dmats_45200.
- Pyridoxine phosphate => Pyridoxal phosphate. Pyridoxine phosphate + Oxygen <=> Hydrogen peroxide + Pyridoxal phosphate (R00278, EC 1.4.3.5). Catalysed by pyridoxamine 5'-phosphate oxidase: pdxH (Dmats_45190).
- D-Ribose 5-phosphate + D-Glyceraldehyde 3-phosphate + L-Glutamine => Pyridoxal phosphate. D-Ribose 5-phosphate + D-Glyceraldehyde 3-phosphate + L-Glutamine <=> Pyridoxal phosphate + L-Glutamate + 3 H2O + Orthophosphate (R10089, EC 4.3.3.6). Catalysed by pyridoxal 5'-phosphate synthase pdxS subunit: pdxS (Dmats_37055); pyridoxal 5'-phosphate synthase pdxT subunit: pdxT (Dmats_37050).
- O-Phospho-4-hydroxy-L-threonine => 4-Hydroxy-L-threonine. O-Phospho-4-hydroxy-L-threonine + H2O <=> 4-Hydroxy-L-threonine + Orthophosphate (R05086, EC 4.2.3.1). Catalysed by threonine synthase: Dmats_02420, Dmats_06720, thrC (Dmats_38185).
- Pyridoxine <=> Pyridoxal. Pyridoxine + NADP+ <=> Pyridoxal + NADPH + H+ (R01708, EC 1.1.1.65). Catalysed by pyridoxine 4-dehydrogenase: Dmats_11910, Dmats_12580, Dmats_14640, Dmats_15475, Dmats_16650, Dmats_24205, Dmats_24490.
- Pyridoxine <=> Pyridoxal. Pyridoxine + Oxygen <=> Pyridoxal + Hydrogen peroxide (R01711, EC 1.4.3.5). Catalysed by pyridoxamine 5'-phosphate oxidase: pdxH.
- Pyridoxamine phosphate => Pyridoxal phosphate. Pyridoxamine phosphate + H2O + Oxygen <=> Pyridoxal phosphate + Ammonia + Hydrogen peroxide (R00277, EC 1.4.3.5). Catalysed by pyridoxamine 5'-phosphate oxidase: pdxH.
- Pyridoxamine <=> Pyridoxal. Pyridoxamine + H2O + Oxygen <=> Pyridoxal + Ammonia + Hydrogen peroxide (R01710, EC 1.4.3.5). Catalysed by pyridoxamine 5'-phosphate oxidase: pdxH.

Modules complete in this genome
- Pyridoxal phosphate biosynthesis, R5P + glyceraldehyde-3P + glutamine => pyridoxal-P (M00916)
